One subsystem of AGORA2 Campylobacter jejuni subsp jejuni LMG 23357, a genome-scale metabolic model of Campylobacter jejuni subsp jejuni LMG 23357, version 2.01: 3 reactions and 2 genes.

reaction | equation | compartment | EC | gene rule | PMID
alpha,beta-Dihydroxyethyl-TPP:formaldehyde glycolaldehydetransferase | alpha,beta-Dihydroxyethyl-ThDP + formaldehyde <=> glycerone + H+ + Thiamine diphosphate | cytosol | - | WP_002880501.1 | -
D-Xylulose-5-phosphate:formaldehyde glycolaldehydetransferase | formaldehyde + D-xylulose 5-phosphate(2-) <=> glycerone + Glyceraldehyde 3-phosphate | cytosol | - | WP_002880501.1 | -
5,10-Methylenetetrahydromethanopterin: NADP+ Oxidoreductase | 5,10-Methylenetetrahydromethanopterin + NADP+ <=> 5,10-Methenyl-5,6,7,8-tetrahydromethanopterin + NADPH | cytosol | - | WP_002880464.1 | -

Genes: WP_002880501.1, WP_002880464.1

Subsystem: Methane metabolism